Pyruvate metabolism in Corynebacterium ulcerans
Subsystem of 65058.66 (emmamglass/Bacterial_Pathogens_GENRE_Database), a genome-scale metabolic model of Corynebacterium ulcerans. It holds 11 reactions and 17 genes.
The model file names no subsystems; reactions are grouped by the subsystem or pathway that their identifiers have in BiGG, VMH, KEGG or MetaCyc, so a group may be only a fragment of its pathway.
Identifiers like age:AA314_07099 are KEGG genes, often of other species, which seem to stand in for this genome's matching genes.

1. (R)-S-Lactoylglutathione methylglyoxal-lyase (isomerizing), EC 4.4.1.5
   (R)-S-Lactoylglutathione <=> GSH + 2-Oxopropanal  (cytosol)
   Genes: age:AA314_07099 or pcx:LPB68_10060

2. Glyoxalase Ii, EC 3.1.2.6
   H2O + (R)-S-Lactoylglutathione <=> D-Lactate + GSH + H+  (cytosol)
   Genes: haxi:HAALTHF_35130n or fpla:A4U99_17675 or mpd:MCP_1985 or cue:CULC0102_1389 or cth:Cthe_1342

3. L-Lactate Dehydrogenase (Ferricytochrome), EC 1.1.2.3
   L-Lactate + 2 Cytochrome c3+ <=> Pyruvate + 2 H+ + 2 Cytochrome c2+  (cytosol)
   Genes: spiu:SPICUR_03650

4. Pyruvate:Ubiquinone Oxidoreductase, EC 1.2.5.1
   Ferricytochrome b1 + H2O + Pyruvate <=> Ferrocytochrome b1 + CO2 + Acetate + 2 H+  (cytosol)
   Genes: cun:Cul210932_1940

5. Pyruvate Formate Lyase, EC 2.3.1.54
   CoA + Pyruvate <=> Acetyl-CoA + Formate  (cytosol)
   Genes: cul:CULC22_00298 or cul:CULC22_00299

6. Acetyl-CoA hydrolase, EC 3.1.2.1
   H2O + Acetyl-CoA => CoA + Acetate + H+  (cytosol)
   Genes: wvi:Weevi_0491

7. 'malic' enzyme, EC 1.1.1.38, 1.1.1.39
   NAD + L-Malate <=> NADH + CO2 + Pyruvate  (cytosol)
   Genes: rha:RHA1_ro00492

8. NTP:pyruvate O2-phosphotransferase, EC 2.7.1.40
   NTP + Pyruvate <=> NDP + Phosphoenolpyruvate + H+  (cytosol)
   Genes: cul:CULC22_01467

9. Phosphoenolpyruvate Carboxylase, EC 4.1.1.31
   H2O + CO2 + Phosphoenolpyruvate <=> Phosphate + Oxaloacetate + H+  (cytosol)
   Genes: cun:Cul210932_1272

10. (S)-Malate:(acceptor) oxidoreductase, EC 1.1.5.4
   FAD + L-Malate <=> Oxaloacetate + FADH2  (cytosol)
   Genes: cun:Cul210932_1472

11. Acylphosphatase, EC 3.6.1.7
   Acetylphosphate + H2O => Phosphate + Acetate + H+  (cytosol)
   Genes: cue:CULC0102_1569